A KEGG organism pathway
Organism: Xanthomonas sp. CFBP 8443 (Prokaryotes > Bacteria > other Gammaproteobacteria > Xanthomonas)
Genes are placed on KEGG's reference pathway by orthology. The organism may not use every step.
Only part of this genome's gene assignments is listed here.

Reaction sequence 1 (genes listed for only part of it):
Step 1: D-Erythrose 4-phosphate <=> 4-Phospho-D-erythronate. Reaction R01825.
Step 2: 4-Phospho-D-erythronate <=> 2-Oxo-3-hydroxy-4-phosphobutanoate. Reaction R04210.
Step 3: 2-Oxo-3-hydroxy-4-phosphobutanoate <=> O-Phospho-4-hydroxy-L-threonine. O-Phospho-4-hydroxy-L-threonine + 2-Oxoglutarate <=> 2-Oxo-3-hydroxy-4-phosphobutanoate + L-Glutamate (R05085, EC 2.6.1.52). Catalysed by phosphoserine aminotransferase: serC (NUG20_11890).
Step 4: O-Phospho-4-hydroxy-L-threonine => 2-Amino-3-oxo-4-phosphonooxybutyrate. O-Phospho-4-hydroxy-L-threonine + NAD+ <=> 2-Amino-3-oxo-4-phosphonooxybutyrate + NADH + H+ (R05681, EC 1.1.1.262). Catalysed by 4-hydroxythreonine-4-phosphate dehydrogenase: pdxA (NUG20_04970).
Step 5: 2-Amino-3-oxo-4-phosphonooxybutyrate => 3-Amino-2-oxopropyl phosphate. 2-Amino-3-oxo-4-phosphonooxybutyrate <=> 3-Amino-2-oxopropyl phosphate + CO2 (R07406, EC 1.1.1.262). Catalysed by 4-hydroxythreonine-4-phosphate dehydrogenase: pdxA.
Step 6: 3-Amino-2-oxopropyl phosphate => Pyridoxine phosphate. Reaction R05838.
Step 7: Pyridoxine phosphate => Pyridoxal phosphate. Pyridoxine phosphate + Oxygen <=> Hydrogen peroxide + Pyridoxal phosphate (R00278, EC 1.4.3.5). Catalysed by pyridoxamine 5'-phosphate oxidase: pdxH (NUG20_15175).

Further reactions:
* O-Phospho-4-hydroxy-L-threonine => 4-Hydroxy-L-threonine. O-Phospho-4-hydroxy-L-threonine + H2O <=> 4-Hydroxy-L-threonine + Orthophosphate (R05086, EC 4.2.3.1). Catalysed by threonine synthase: thrC (NUG20_09935).
* Pyridoxal => Pyridoxal phosphate. ATP + Pyridoxal <=> ADP + Pyridoxal phosphate (R00174, EC 2.7.1.35). Catalysed by pyridoxine kinase: pdxY (NUG20_12375).
* Pyridoxine <=> Pyridoxal. Pyridoxine + Oxygen <=> Pyridoxal + Hydrogen peroxide (R01711, EC 1.4.3.5). Catalysed by pyridoxamine 5'-phosphate oxidase: pdxH.
* Pyridoxine => Pyridoxine phosphate. ATP + Pyridoxine <=> ADP + Pyridoxine phosphate (R01909, EC 2.7.1.35). Catalysed by pyridoxine kinase: pdxY.
* Pyridoxamine phosphate => Pyridoxal phosphate. Pyridoxamine phosphate + H2O + Oxygen <=> Pyridoxal phosphate + Ammonia + Hydrogen peroxide (R00277, EC 1.4.3.5). Catalysed by pyridoxamine 5'-phosphate oxidase: pdxH.
* Pyridoxamine <=> Pyridoxal. Pyridoxamine + H2O + Oxygen <=> Pyridoxal + Ammonia + Hydrogen peroxide (R01710, EC 1.4.3.5). Catalysed by pyridoxamine 5'-phosphate oxidase: pdxH.
* Pyridoxamine => Pyridoxamine phosphate. ATP + Pyridoxamine <=> ADP + Pyridoxamine phosphate (R02493, EC 2.7.1.35). Catalysed by pyridoxine kinase: pdxY.

This pathway is Vitamin B6 metabolism - Xanthomonas sp. CFBP 8443.
KEGG pathway xaf00750
Class: Metabolism > Metabolism of cofactors and vitamins
